AGORA2 Salmonella enterica subsp enterica serovar 4512i str CVM23701: Lipopolysaccharide biosynthesis
Organism: Salmonella enterica subsp enterica serovar 4512i str CVM23701
30 reactions and 32 genes.

- D-Arabinose 5-phosphate + H2O + Phosphoenolpyruvate <-> 3-Deoxy-D-manno-octulosonate 8-phosphate + phosphate in the cytosol. 3-deoxy-D-manno-octulosonic-acid 8-phosphate synthease, reversible (EC 2.5.1.55), encoded by SE451236_RS14915.
- H2O + 3-Deoxy-D-manno-octulosonate 8-phosphate -> 3-Deoxy-D-manno-2-octulosonate + phosphate in the cytosol. 3-deoxy-manno-octulosonate-8-phosphatase (EC 3.1.3.45), encoded by SE451236_RS22855.
- CTP + 3-Deoxy-D-manno-2-octulosonate -> CMP-3-deoxy-D-manno-octulosonate + Diphosphate in the cytosol. 3-deoxy-manno-octulosonate cytidylyltransferase (EC 2.7.7.38), encoded by (SE451236_RS10865 or WP_000011576.1) or (WP_000922422.1 or SE451236_RS07180).
- CMP-3-deoxy-D-manno-octulosonate + KDO-lipid IV(A) <-> CMP + H+ + KDO(2)-lipid IV(A) in the cytosol. 3-deoxy-D-manno-octulosonic acid transferase (EC 2.4.99.13), no gene assigned.
- Dodecanoyl-ACP (n-C12:0ACP) + KDO(2)-lipid IV(A) -> acyl carrier protein + KDO(2)-lipid IV(A) with laurate in the cytosol. Endotoxin Synthesis (lauroyl transferase) (EC 2.3.1.-), encoded by WP_000163973.1 or SE451236_RS18385 or SE451236_RS11750 or SE451236_RS15520.
- KDO(2)-lipid IV(A) with laurate + Myristoyl-ACP (n-C14:0ACP) -> acyl carrier protein + KDO(2)-lipid (A) in the cytosol. Endotoxin Synthesis (myristoyl transferase) (EC 2.3.1.-), encoded by WP_071881168.1.
- ADP-L-glycero-D-manno-heptose + KDO(2)-lipid (A) -> ADP + H+ + heptosyl-kdo2-lipidA in the cytosol. heptosyltransferase I (LPS core synthesis) (EC 2.4.1.-), encoded by SE451236_RS02325.
- ADP-L-glycero-D-manno-heptose + heptosyl-kdo2-lipidA -> ADP + H+ + heptosyl-heptosyl-kdo2-lipidA in the cytosol. heptosyltransferase II (LPS core synthesis) (EC 2.4.1.-), encoded by SE451236_RS02330.
- ATP + heptosyl-heptosyl-kdo2-lipidA -> ADP + H+ + phospho-heptosyl-heptosyl-kdo2-lipidA in the cytosol. LPS heptose kinase I (LPS core synthesis) (EC 2.7.1.166), encoded by SE451236_RS02280.
- ADP-L-glycero-D-manno-heptose + phospho-heptosyl-heptosyl-kdo2-lipidA -> ADP + H+ + heptosyl-phospho-heptosyl-heptosyl-kdo2-lipidA in the cytosol. heptosyltransferase III (LPS core synthesis) (EC 2.4.1.-), encoded by SE451236_RS02270.
- ATP + heptosyl-phospho-heptosyl-heptosyl-kdo2-lipidA -> ADP + H+ + phospho-heptosyl-phospho-heptosyl-heptosyl-kdo2-lipidA in the cytosol. LPS heptose kinase II (LPS core synthesis) (EC 2.7.1.167), encoded by SE451236_RS02305.
- CMP-3-deoxy-D-manno-octulosonate + phospho-heptosyl-phospho-heptosyl-heptosyl-kdo2-lipidA -> CMP + H+ + kdo-phospho-heptosyl-phospho-heptosyl-heptosyl-kdo2-lipidA in the cytosol. 3-deoxy-D-manno-octulosonic acid transferase III (LPS core biosynthesis) (EC 2.4.99.12), encoded by SE451236_RS02310.
- dTDP-L-rhamnose + kdo-phospho-heptosyl-phospho-heptosyl-heptosyl-kdo2-lipidA -> dTDP + H+ + inner core oligosaccharide lipid A (E coli) in the cytosol. rhamnosyltransferase I (LPS core biosynthesis) (EC 2.4.1.-), no gene assigned.
- inner core oligosaccharide lipid A (E coli) + UDPglucose -> glucosyl-inner core oligosaccharide lipid A + H+ + UDP in the cytosol. glucosyltransferase I (LPS core synthesis) (EC 2.4.1.-), encoded by SE451236_RS02275.
- glucosyl-inner core oligosaccharide lipid A + UDPglucose -> galactosyl-glucosyl-inner core oligosaccharide lipid A + H+ + UDP in the cytosol. galactosyltransferase I (LPS core synthesis) (EC 2.4.1.-), encoded by SE451236_RS02290.
- galactosyl-glucosyl-inner core oligosaccharide lipid A + UDPglucose -> glucosyl-galactosyl-glucosyl-inner core oligosaccharide lipid A + H+ + UDP in the cytosol. glucosyltransferase II (LPS core synthesis) (EC 2.4.1.-), no gene assigned.
- glucosyl-galactosyl-glucosyl-inner core oligosaccharide lipid A + UDPglucose -> glucosyl-glucosyl-galactosyl-glucosyl-inner core oligosaccharide lipid A + H+ + UDP in the cytosol. glucosyltransferase III (LPS core synthesis) (EC 2.4.1.-), no gene assigned.
- ADP-L-glycero-D-manno-heptose + glucosyl-glucosyl-galactosyl-glucosyl-inner core oligosaccharide lipid A -> ADP + core oligosaccharide lipid A + H+ in the cytosol. heptosyltransferase IV (LPS core synthesis) (EC 2.4.1.56), encoded by SE451236_RS02315.
- CMP-3-deoxy-D-manno-octulosonate + 2,3,23-Tetrakis(beta-hydroxymyristoyl)-D-glucosaminyl-1,6-beta-D-glucosamine 1,4-bisphosphate -> CMP + H+ + KDO-lipid IV(A) in the cytosol. 3-deoxy-D-manno-octulosonic acid transferase (EC 2.4.99.12), no gene assigned.
- Sedoheptulose 7-phosphate <-> D-Glycero-D-manno-heptose 7-phosphate in the cytosol. sedoheptulose 7-phosphate isomerase (reversible) (EC 5.3.1.-), no gene assigned.
- ATP + D-Glycero-D-manno-heptose 7-phosphate -> ADP + D-Glycero-D-manno-heptose 1,7-bisphosphate + H+ in the cytosol. D-glycero-D-manno-heptose 7-phosphate kinase (EC 2.7.1.167, 2.7.7.70), no gene assigned.
- D-Glycero-D-manno-heptose 1,7-bisphosphate + H2O -> D-Glycero-D-manno-heptose 1-phosphate + phosphate in the cytosol. D-glycero-D-manno-heptose 1,7-bisphosphate phosphatase (EC 3.1.3.82, 3.1.3.83), encoded by SE451236_RS07310.
- ATP + D-Glycero-D-manno-heptose 1-phosphate + H+ -> ADP-D-glycero-D-manno-heptose + Diphosphate in the cytosol. D-glycero-D-manno-hepose 1-phosphate adenyltransferase (EC 2.7.1.167, 2.7.7.70), no gene assigned.
- ADP-D-glycero-D-manno-heptose -> ADP-L-glycero-D-manno-heptose in the cytosol. ADP-D-glycero-D-manno-heptose epimerase (EC 5.1.3.20), encoded by SE451236_RS02335 or WP_000525751.1.
- dTDP-4-dehydro-6-deoxy-L-mannose(2-) + H+ + NADPH <-> dTDP-L-rhamnose + NADP+ in the cytosol. dTDP-4-dehydrorhamnose reductase, reversible (EC 1.1.1.133), encoded by SE451236_RS16840 or SE451236_RS16840.
- H2O + UDP-3-O-(3-hydroxytetradecanoyl)-N-acetylglucosamine -> Acetate + UDP-3-O-(3-hydroxytetradecanoyl)-D-glucosamine in the cytosol. UDP-3-O-acetylglucosamine deacetylase (EC 3.5.1.108), encoded by WP_000595487.1 or SE451236_RS06735.
- (R)-3-Hydroxytetradecanoyl-[acyl-carrier protein] + UDP-3-O-(3-hydroxytetradecanoyl)-D-glucosamine -> acyl carrier protein + H+ + UDP-2,3-bis(3-hydroxytetradecanoyl)glucosamine in the cytosol. UDP-3-O-(3-hydroxymyristoyl)glucosamine acyltransferase (EC 2.3.1.191), encoded by SE451236_RS07200.
- 2,3-Bis(3-hydroxytetradecanoyl)-beta-D-glucosaminyl 1-phosphate + UDP-2,3-bis(3-hydroxytetradecanoyl)glucosamine -> H+ + Lipid A Disaccharide + UDP in the cytosol. Lipid A disaccaride synthase (EC 2.4.1.182), encoded by SE451236_RS07215 or WP_000741212.1.
- ATP + Lipid A Disaccharide -> ADP + H+ + 2,3,23-Tetrakis(beta-hydroxymyristoyl)-D-glucosaminyl-1,6-beta-D-glucosamine 1,4-bisphosphate in the cytosol. Tetraacyldisaccharide 4kinase (EC 2.7.1.130), encoded by WP_000561681.1 or SE451236_RS10850.
- H2O + UDP-2,3-bis(3-hydroxytetradecanoyl)glucosamine -> 2 H+ + 2,3-Bis(3-hydroxytetradecanoyl)-beta-D-glucosaminyl 1-phosphate + UMP in the cytosol. UDP-sugar hydrolase (EC 3.6.1.45), encoded by SE451236_RS08770.

Genes: SE451236_RS02335, WP_000525751.1, WP_000163973.1, SE451236_RS18385, SE451236_RS11750, SE451236_RS15520, WP_071881168.1, SE451236_RS02290, SE451236_RS02275, SE451236_RS07310, SE451236_RS02280, SE451236_RS02305, SE451236_RS02325, SE451236_RS02330, SE451236_RS02270, SE451236_RS02315, SE451236_RS10865, WP_000011576.1, WP_000922422.1, SE451236_RS07180, SE451236_RS22855, SE451236_RS14915, SE451236_RS07215, WP_000741212.1, SE451236_RS02310, SE451236_RS16840, WP_000561681.1, SE451236_RS10850, SE451236_RS07200, WP_000595487.1, SE451236_RS06735, SE451236_RS08770